# Metabolic pathways - Streptococcus ilei I-G2 (part 3 of 4)
KEGG pathway sig01100
Organism: Streptococcus ilei I-G2 (Prokaryotes > Bacteria > Bacilli > Streptococcus)
Projected from a reference pathway through KEGG orthologs, so not all of it need apply to this organism.

## Further reactions
  Decaprenol phosphate + UDP-N-acetyl-D-glucosamine <=> GlcNAc-pyrophosphoryldecaprenol. UDP-N-acetyl-D-glucosamine + Decaprenol phosphate <=> UMP + GlcNAc-pyrophosphoryldecaprenol (R12075, EC 2.7.8.35). Catalysed by UDP-GlcNAc:undecaprenyl-phosphate/decaprenyl-phosphate GlcNAc-1-phosphate transferase: N596_09195.
  S-Adenosyl-L-methionine <=> S-Adenosyl-L-homocysteine. S-Adenosyl-L-methionine + DNA cytosine <=> S-Adenosyl-L-homocysteine + 5-Methylcytosine in DNA (R04858, EC 2.1.1.37). Catalysed by DNA (cytosine-5)-methyltransferase 1: N596_03490.
  UMP <=> UDP. ATP + UMP <=> ADP + UDP (R00158, EC 2.7.4.22). Catalysed by uridylate kinase: pyrH (N596_04650).
  1D-myo-Inositol 3-phosphate <=> myo-Inositol. 1D-myo-Inositol 3-phosphate + H2O <=> myo-Inositol + Orthophosphate (R01187, EC 3.1.3.25). Catalysed by myo-inositol-1(or 4)-monophosphatase: N596_01375.
  Dihydrolipoylprotein <=> Lipoylprotein. Dihydrolipoylprotein + NAD+ <=> Lipoylprotein + NADH + H+ (R03815, EC 1.8.1.4). Catalysed by dihydrolipoyl dehydrogenase: N596_02435.
  1-Acyl-sn-glycerol 3-phosphate <=> Phosphatidate. Phosphatidate + CoA <=> 1-Acyl-sn-glycerol 3-phosphate + Acyl-CoA (R02241, EC 2.3.1.51). Catalysed by 1-acyl-sn-glycerol-3-phosphate acyltransferase: N596_00870.
  Prephenate <=> 3-(4-Hydroxyphenyl)pyruvate. Prephenate + NAD+ <=> 3-(4-Hydroxyphenyl)pyruvate + CO2 + NADH + H+ (R01728, EC 1.3.1.12). Catalysed by prephenate dehydrogenase: N596_03545.
  alpha-D-Glucose 6-phosphate <=> D-Glucose 1-phosphate. D-Glucose 1-phosphate <=> alpha-D-Glucose 6-phosphate (R00959, EC 5.4.2.2). Catalysed by phosphoglucomutase: N596_02300.
  Phosphatidate <=> CDP-diacylglycerol. CTP + Phosphatidate <=> Diphosphate + CDP-diacylglycerol (R01799, EC 2.7.7.41). Catalysed by phosphatidate cytidylyltransferase: N596_08890.
  L-Arogenate <=> L-Phenylalanine. L-Arogenate <=> L-Phenylalanine + H2O + CO2 (R00691, EC 4.2.1.51). Catalysed by prephenate dehydratase: N596_03525.
  N-Acylsphingosine <=> Glucosylceramide. UDP-glucose + N-Acylsphingosine <=> UDP + Glucosylceramide (R01497, EC 2.4.1.80). Catalysed by ceramide glucosyltransferase: N596_02145.
  UDP-N-acetyl-alpha-D-glucosamine <=> UDP-N-acetyl-D-mannosamine (R00420, EC 5.1.3.14). Catalysed by UDP-N-acetylglucosamine 2-epimerase (non-hydrolysing): N596_06785, N596_08305.
  UDP-alpha-D-galactose <=> UDP-alpha-D-galactofuranose (R00505, EC 5.4.99.9). Catalysed by UDP-galactopyranose mutase: N596_06755.
  D-Ribose 5-phosphate <=> 5-Phospho-alpha-D-ribose 1-diphosphate. ATP + D-Ribose 5-phosphate <=> AMP + 5-Phospho-alpha-D-ribose 1-diphosphate (R01049, EC 2.7.6.1). Catalysed by ribose-phosphate pyrophosphokinase: N596_02260, N596_07430.
  2-Oxoadipate <=> Glutaryl-CoA. 2-Oxoadipate + CoA + NAD+ <=> Glutaryl-CoA + CO2 + NADH + H+ (R01933, EC 1.2.1.-). Catalysed by dihydrolipoyl dehydrogenase: N596_02435.
  Malonyl-[acyl-carrier protein] + Hexadecanoyl-[acp] <=> 3-Oxostearoyl-[acp]. Hexadecanoyl-[acp] + Malonyl-[acyl-carrier protein] <=> 3-Oxostearoyl-[acp] + Acyl-carrier protein + CO2 (R07762, EC 2.3.1.179). Catalysed by 3-oxoacyl-[acyl-carrier-protein] synthase II: N596_09345.
  3-Oxostearoyl-[acp] <=> (3R)-3-Hydroxyoctadecanoyl-[acyl-carrier protein]. 3-Oxostearoyl-[acp] + NADPH + H+ <=> (3R)-3-Hydroxyoctadecanoyl-[acyl-carrier protein] + NADP+ (R07763, EC 1.1.1.100). Catalysed by 3-oxoacyl-[acyl-carrier protein] reductase: fabG, N596_09340.
  (3R)-3-Hydroxyoctadecanoyl-[acyl-carrier protein] <=> (2E)-Octadecenoyl-[acp]. (3R)-3-Hydroxyoctadecanoyl-[acyl-carrier protein] <=> (2E)-Octadecenoyl-[acp] + H2O (R07764, EC 2.3.1.-, 4.2.1.-). Catalysed by 3-hydroxyacyl-[acyl-carrier-protein] dehydratase: N596_09355.
  (2E)-Octadecenoyl-[acp] <=> Octadecanoyl-[acyl-carrier protein]. (2E)-Octadecenoyl-[acp] + NADH + H+ <=> Octadecanoyl-[acyl-carrier protein] + NAD+ (R07765, EC 1.3.1.9). Catalysed by enoyl-[acyl-carrier protein] reductase II: N596_09330.
  Octanoic acid <=> [Lipoyl-carrier protein E2]-N6-octanoyl-L-lysine. ATP + Octanoic acid + Lipoyl-carrier protein E2 <=> [Lipoyl-carrier protein E2]-N6-octanoyl-L-lysine + AMP + Diphosphate (R12429, EC 6.3.1.20). Catalysed by lipoate---protein ligase: N596_02440.
  CoA <=> Acyl-carrier protein. CoA + Apo-[acyl-carrier protein] <=> Adenosine 3',5'-bisphosphate + Acyl-carrier protein (R01625, EC 2.7.8.7). Catalysed by holo-[acyl-carrier protein] synthase: N596_05380.
  Propanoyl-CoA <=> Propanoyl phosphate. Propanoyl-CoA + Orthophosphate <=> Propanoyl phosphate + CoA (R00921, EC 2.3.1.8). Catalysed by phosphate acetyltransferase: eutD.
  L-Glutamate <=> L-Glutamine. L-Glutamine + H2O <=> L-Glutamate + Ammonia (R00256, EC 6.3.5.5). Catalysed by carbamoyl-phosphate synthase large subunit: N596_02850; carbamoyl-phosphate synthase small subunit: N596_02855.
  L-Glutamate <=> D-Glutamate (R00260, EC 5.1.1.3). Catalysed by glutamate racemase: N596_04990.
  Pyridoxine <=> Pyridoxine phosphate. ATP + Pyridoxine <=> ADP + Pyridoxine phosphate (R01909, EC 2.7.1.35). Catalysed by pyridoxine kinase: N596_08955.
  Ammonia <=> Carbamoyl phosphate. ATP + Ammonia + HCO3- <=> ADP + Carbamoyl phosphate + H2O (R00150, EC 2.7.2.2). Catalysed by carbamate kinase: N596_00925.
  Pyruvate <=> Acetyl phosphate. Pyruvate + Orthophosphate + Oxygen <=> Acetyl phosphate + Hydrogen peroxide + CO2 (R00207, EC 1.2.3.3). Catalysed by pyruvate oxidase: N596_05640.
  Acetyl phosphate <=> Acetate. Acetyl phosphate + H2O <=> Acetate + Orthophosphate (R00317, EC 3.6.1.7). Catalysed by acylphosphatase: N596_05020.
  Pyruvate <=> Acetyl-CoA. Pyruvate + CoA + NAD+ <=> Acetyl-CoA + CO2 + NADH + H+ (R00209, EC 1.2.1.104). Catalysed by pyruvate dehydrogenase E1 component subunit alpha: N596_02420; pyruvate dehydrogenase E1 component subunit beta: N596_02425; dihydrolipoyl dehydrogenase: N596_02435; pyruvate dehydrogenase E2 component (dihydrolipoyllysine-residue acetyltransferase): N596_02430.
  Pyruvate <=> Acetyl-CoA. Acetyl-CoA + Formate <=> CoA + Pyruvate (R00212, EC 2.3.1.54). Catalysed by formate C-acetyltransferase: N596_06040.
  Pyruvate <=> (S)-Lactate. (S)-Lactate + NAD+ <=> Pyruvate + NADH + H+ (R00703, EC 1.1.1.27). Catalysed by L-lactate dehydrogenase: N596_02215.
  Pyruvate <=> L-Cysteine. L-Cysteine + H2O <=> Hydrogen sulfide + Pyruvate + Ammonia (R00782, EC 4.4.1.13). Catalysed by cysteine-S-conjugate beta-lyase: N596_04810.
  L-Cystine <=> Thiocysteine. L-Cystine + H2O <=> Pyruvate + Ammonia + Thiocysteine (R02408, EC 4.4.1.13). Catalysed by cysteine-S-conjugate beta-lyase: N596_04810.
  D-Alanine <=> D-Alanyl-D-alanine. ATP + 2 D-Alanine <=> ADP + Orthophosphate + D-Alanyl-D-alanine (R01150, EC 6.3.2.4). Catalysed by D-alanine-D-alanine ligase: N596_00730.
  D-Alanine <=> O-D-Alanyl-poly(ribitol phosphate). ATP + D-Alanine + Poly(ribitol phosphate) <=> AMP + Diphosphate + O-D-Alanyl-poly(ribitol phosphate) (R02718, EC 6.1.1.13). Catalysed by D-alanine--poly(phosphoribitol) ligase subunit 1: N596_07020; D-alanine--poly(phosphoribitol) ligase subunit 2: N596_07010.
  L-Cysteine + [Enzyme]-cysteine <=> [Enzyme]-S-sulfanylcysteine. [Enzyme]-cysteine + L-Cysteine <=> [Enzyme]-S-sulfanylcysteine + L-Alanine (R07460, EC 2.8.1.7). Catalysed by cysteine desulfurase: N596_01770, N596_02255.
  Phosphoenolpyruvate <=> Pyruvate. Nucleoside triphosphate + Pyruvate <=> NDP + Phosphoenolpyruvate (R02320, EC 2.7.1.40). Catalysed by pyruvate kinase: N596_01315.
  2-Oxoglutarate <=> Succinyl-CoA. 2-Oxoglutarate + CoA + NAD+ <=> Succinyl-CoA + CO2 + NADH + H+ (R08549, EC 1.2.1.105). Catalysed by dihydrolipoyl dehydrogenase: N596_02435.
  2-Hydroxy-6-oxoocta-2,4,7-trienoate <=> 3-Vinylcatechol. 3-Vinylcatechol + Oxygen <=> 2-Hydroxy-6-oxoocta-2,4,7-trienoate (R05404, EC 1.13.11.2). Catalysed by catechol 2,3-dioxygenase: N596_04000.
  D-Ribulose 5-phosphate <=> D-Ribitol 5-phosphate. D-Ribitol 5-phosphate + NADP+ <=> D-Ribulose 5-phosphate + NADPH + H+ (R01525, EC 1.1.1.405). Catalysed by ribitol-5-phosphate 2-dehydrogenase (NADP+): N596_06770.
  GTP <=> Guanosine 3'-diphosphate 5'-triphosphate. ATP + GTP <=> AMP + Guanosine 3'-diphosphate 5'-triphosphate (R00429, EC 2.7.6.5). Catalysed by GTP diphosphokinase / guanosine-3',5'-bis(diphosphate) 3'-diphosphatase: N596_08640; GTP pyrophosphokinase: N596_02270.
  Guanosine 3',5'-bis(diphosphate) <=> GDP. Guanosine 3',5'-bis(diphosphate) + H2O <=> GDP + Diphosphate (R00336, EC 3.1.7.2). Catalysed by GTP diphosphokinase / guanosine-3',5'-bis(diphosphate) 3'-diphosphatase: N596_08640.
  GDP <=> GTP. GTP + Pyruvate <=> GDP + Phosphoenolpyruvate (R00430, EC 2.7.1.40). Catalysed by pyruvate kinase: N596_01315.
  Guanine <=> GMP. GMP + Diphosphate <=> Guanine + 5-Phospho-alpha-D-ribose 1-diphosphate (R01229, EC 2.4.2.22, 2.4.2.8). Catalysed by hypoxanthine phosphoribosyltransferase: N596_07285; xanthine phosphoribosyltransferase: N596_02560.
  Xanthine <=> Xanthosine 5'-phosphate. Xanthosine 5'-phosphate + Diphosphate <=> Xanthine + 5-Phospho-alpha-D-ribose 1-diphosphate (R02142, EC 2.4.2.22, 2.4.2.8). Catalysed by hypoxanthine phosphoribosyltransferase: N596_07285; xanthine phosphoribosyltransferase: N596_02560.
  Xanthosine <=> Xanthine. Xanthosine + Orthophosphate <=> Xanthine + alpha-D-Ribose 1-phosphate (R02297, EC 2.4.2.1). Catalysed by purine-nucleoside phosphorylase: N596_02010; purine-nucleoside phosphorylase: N596_02020.
  dGTP <=> dGMP. dGTP + H2O <=> dGMP + Diphosphate (R01855, EC 3.6.1.-). Catalysed by XTP/dITP diphosphohydrolase: N596_04985.
  Deoxyguanosine <=> Guanine. Deoxyguanosine + Orthophosphate <=> Guanine + 2-Deoxy-D-ribose 1-phosphate (R01969, EC 2.4.2.1). Catalysed by purine-nucleoside phosphorylase: N596_02010; purine-nucleoside phosphorylase: N596_02020.
  GTP <=> dGTP. GTP + Formate <=> dGTP + CO2 + H2O (R11633, EC 1.1.98.6). Catalysed by ribonucleoside-triphosphate reductase (formate): N596_07855.
  Dihydrofolate <=> Folate. Dihydrofolate + NAD+ <=> Folate + NADH + H+ (R02235, EC 1.5.1.3). Catalysed by dihydrofolate reductase: N596_02715.
  Folate <=> Tetrahydrofolate. Tetrahydrofolate + 2 NAD+ <=> Folate + 2 NADH + 2 H+ (R00937, EC 1.5.1.3). Catalysed by dihydrofolate reductase: N596_02715.
  Tetrahydrofolate <=> Folinic acid. Folinic acid + L-Glutamate <=> Tetrahydrofolate + N-Formyl-L-glutamate (R03189, EC 2.1.2.5). Catalysed by glutamate formiminotransferase / 5-formyltetrahydrofolate cyclo-ligase: N596_05530.
  Folinic acid <=> 5,10-Methenyltetrahydrofolate. ATP + Folinic acid + H+ <=> ADP + Orthophosphate + 5,10-Methenyltetrahydrofolate (R02301, EC 6.3.3.2). Catalysed by glutamate formiminotransferase / 5-formyltetrahydrofolate cyclo-ligase: N596_05530; 5-formyltetrahydrofolate cyclo-ligase: N596_06505.
  Tetrahydrofolate <=> 10-Formyltetrahydrofolate. L-Methionyl-tRNA + 10-Formyltetrahydrofolate <=> Tetrahydrofolate + N-Formylmethionyl-tRNA (R03940, EC 2.1.2.9). Catalysed by methionyl-tRNA formyltransferase: N596_09655.
  Tetrahydrofolate <=> 5,10-Methenyltetrahydrofolate. 5'-Phosphoribosylglycinamide + 5,10-Methenyltetrahydrofolate + H2O <=> 5'-Phosphoribosyl-N-formylglycinamide + Tetrahydrofolate (R04326, EC 2.1.2.2). Catalysed by phosphoribosylglycinamide formyltransferase 1: N596_07490.
  Folate <=> Tetrahydrofolate. Tetrahydrofolate + 2 NADP+ <=> Folate + 2 NADPH + 2 H+ (R00940, EC 1.5.1.3). Catalysed by dihydrofolate reductase: N596_02715.
  Dihydrofolate <=> Folate. Dihydrofolate + NADP+ <=> Folate + NADPH + H+ (R02236, EC 1.5.1.3). Catalysed by dihydrofolate reductase: N596_02715.
  Adenosine <=> Adenine. Adenosine + Orthophosphate <=> Adenine + alpha-D-Ribose 1-phosphate (R01561, EC 2.4.2.1). Catalysed by purine-nucleoside phosphorylase: N596_02010; purine-nucleoside phosphorylase: N596_02020.
  AMP <=> Adenine. AMP + Diphosphate <=> Adenine + 5-Phospho-alpha-D-ribose 1-diphosphate (R00190, EC 2.4.2.7). Catalysed by adenine phosphoribosyltransferase: N596_01700.
  dATP <=> dADP. dATP + Pyruvate <=> dADP + Phosphoenolpyruvate (R01138, EC 2.7.1.40). Catalysed by pyruvate kinase: N596_01315.
  dADP <=> dAMP. ATP + dAMP <=> ADP + dADP (R01547, EC 2.7.4.3). Catalysed by adenylate kinase: N596_08030.
  Deoxyadenosine <=> Deoxyinosine. Deoxyadenosine + H2O <=> Deoxyinosine + Ammonia (R02556, EC 3.5.4.4). Catalysed by adenosine deaminase: N596_01715.
  Deoxyadenosine <=> Adenine. Deoxyadenosine + Orthophosphate <=> Adenine + 2-Deoxy-D-ribose 1-phosphate (R02557, EC 2.4.2.1). Catalysed by purine-nucleoside phosphorylase: N596_02010; purine-nucleoside phosphorylase: N596_02020.
  ATP <=> dATP. ATP + Formate <=> dATP + CO2 + H2O (R11634, EC 1.1.98.6). Catalysed by ribonucleoside-triphosphate reductase (formate): N596_07855.
  L-Methionine <=> L-Methionine S-oxide. L-Methionine + Thioredoxin disulfide + H2O <=> L-Methionine S-oxide + Thioredoxin (R02025, EC 1.8.4.14). Catalysed by L-methionine (R)-S-oxide reductase: N596_01470.
  1-(5'-Phosphoribosyl)-5-amino-4-imidazolecarboxamide <=> 5-Amino-4-imidazolecarboxyamide. 1-(5'-Phosphoribosyl)-5-amino-4-imidazolecarboxamide + Diphosphate <=> 5-Amino-4-imidazolecarboxyamide + 5-Phospho-alpha-D-ribose 1-diphosphate (R04378, EC 2.4.2.7). Catalysed by adenine phosphoribosyltransferase: N596_01700.
  Hypoxanthine <=> Deoxyinosine. Deoxyinosine + Orthophosphate <=> Hypoxanthine + 2-Deoxy-D-ribose 1-phosphate (R02748, EC 2.4.2.1). Catalysed by purine-nucleoside phosphorylase: N596_02010; purine-nucleoside phosphorylase: N596_02020.
  IMP <=> Hypoxanthine. IMP + Diphosphate <=> Hypoxanthine + 5-Phospho-alpha-D-ribose 1-diphosphate (R01132, EC 2.4.2.8). Catalysed by hypoxanthine phosphoribosyltransferase: N596_07285.
  IMP <=> GMP. IMP + Ammonia + NADP+ <=> GMP + NADPH + H+ (R01134, EC 1.7.1.7). Catalysed by GMP reductase: N596_02565.
  Dimethylallyl diphosphate <=> tRNA containing 6-isopentenyladenosine. Dimethylallyl diphosphate + tRNA adenine <=> Diphosphate + tRNA containing 6-isopentenyladenosine (R01122, EC 2.5.1.75). Catalysed by tRNA dimethylallyltransferase: N596_01660.
  3-Methyl-2-oxobutanoic acid <=> L-Valine. L-Valine + Pyruvate <=> 3-Methyl-2-oxobutanoic acid + L-Alanine (R01215, EC 2.6.1.66). Catalysed by alanine-synthesizing transaminase: N596_05350.
  2-Oxobutanoate <=> Propanoyl-CoA. 2-Oxobutanoate + CoA <=> Propanoyl-CoA + Formate (R06987, EC 2.3.1.54). Catalysed by formate C-acetyltransferase: N596_06040.
  D-Fructose <=> D-Fructose 6-phosphate. ATP + D-Fructose <=> ADP + D-Fructose 6-phosphate (R00760, EC 2.7.1.4). Catalysed by fructokinase: N596_05415.
  D-Fructose 1-phosphate <=> Glycerone phosphate. D-Fructose 1-phosphate <=> Glycerone phosphate + D-Glyceraldehyde (R02568, EC 4.1.2.13). Catalysed by fructose-bisphosphate aldolase, class II: N596_08990.
  D-Fructose 1-phosphate <=> D-Fructose 1,6-bisphosphate. ATP + D-Fructose 1-phosphate <=> ADP + D-Fructose 1,6-bisphosphate (R13203, EC 2.7.1.56). Catalysed by 1-phosphofructokinase: N596_02770.
  D-Mannose <=> D-Mannose 6-phosphate. Protein N(pi)-phospho-L-histidine + D-Mannose <=> Protein histidine + D-Mannose 6-phosphate (R02630, EC 2.7.1.191). Catalysed by mannose PTS system EIIA component: N596_07590; mannose PTS system EIIAB component: N596_09395; mannose PTS system EIIC component: N596_07580, N596_08465, N596_09390; mannose PTS system EIID component: N596_07585, N596_09385.
  D-Fructose <=> D-Fructose 1-phosphate. Protein N(pi)-phospho-L-histidine + D-Fructose <=> Protein histidine + D-Fructose 1-phosphate (R03232, EC 2.7.1.202). Catalysed by fructose PTS system EIIBC or EIIC component: N596_02765.
  alpha-D-Glucose <=> beta-D-Glucose (R01602, EC 5.1.3.3). Catalysed by aldose 1-epimerase: N596_07600.
  beta-D-Glucose <=> beta-D-Glucose 6-phosphate. ATP + beta-D-Glucose <=> ADP + beta-D-Glucose 6-phosphate (R01600, EC 2.7.1.2). Catalysed by glucokinase: N596_02730.
  alpha-D-Glucose <=> Dextrin. Dextrin + H2O <=> D-Glucose + Dextrin (R01791, EC 3.2.1.10). Catalysed by oligo-1,6-glucosidase: N596_05885.
  CMP <=> Cytidine. CMP + H2O <=> Cytidine + Orthophosphate (R00511, EC 3.1.3.-). Catalysed by pyrimidine 5'-nucleotidase: N596_02815.
  Cytidine <=> Uridine. Cytidine + H2O <=> Uridine + Ammonia (R01878, EC 3.5.4.5). Catalysed by cytidine deaminase: N596_00080, N596_03860.
  Cytidine <=> Cytosine. Cytidine + Orthophosphate <=> Cytosine + alpha-D-Ribose 1-phosphate (R02296, EC 2.4.2.2). Catalysed by pyrimidine-nucleoside phosphorylase: deoA.
  CMP <=> Cytidine. ATP + Cytidine <=> ADP + CMP (R00513, EC 2.7.1.48). Catalysed by uridine kinase: N596_01460.
  CMP <=> Cytidine. UTP + Cytidine <=> UDP + CMP (R00516). Catalysed by uridine kinase: N596_01460.
  CMP <=> Cytidine. GTP + Cytidine <=> GDP + CMP (R00517, EC 2.7.1.48). Catalysed by uridine kinase: N596_01460.
  CMP <=> Cytidine. dATP + Cytidine <=> dADP + CMP (R01548). Catalysed by uridine kinase: N596_01460.
  CMP <=> Cytidine. dGTP + Cytidine <=> dGDP + CMP (R02091). Catalysed by uridine kinase: N596_01460.
  CMP <=> Cytidine. dCTP + Cytidine <=> dCDP + CMP (R02371). Catalysed by uridine kinase: N596_01460.
  CMP <=> Cytidine. dUTP + Cytidine <=> dUDP + CMP (R02372). Catalysed by uridine kinase: N596_01460.
  CDP <=> CMP. ATP + CMP <=> ADP + CDP (R00512, EC 2.7.4.25). Catalysed by CMP/dCMP kinase: N596_03700.
  dUDP <=> dUMP. ATP + dUMP <=> ADP + dUDP (R02098, EC 2.7.4.9). Catalysed by dTMP kinase: N596_04750.
  dUMP <=> dCMP. dCMP + H2O <=> dUMP + Ammonia (R01663, EC 3.5.4.12). Catalysed by dCMP deaminase: N596_03680.
  dUTP <=> UTP. UTP + Formate <=> dUTP + CO2 + H2O (R11635, EC 1.1.98.6). Catalysed by ribonucleoside-triphosphate reductase (formate): N596_07855.
  CTP <=> dCTP. CTP + Formate <=> dCTP + CO2 + H2O (R11636, EC 1.1.98.6). Catalysed by ribonucleoside-triphosphate reductase (formate): N596_07855.
  L-Serine <=> Dehydroalanine. L-Serine <=> Dehydroalanine + H2O (R00590, EC 4.3.1.17). Catalysed by L-serine dehydratase: N596_07105, N596_07110.
  L-Serine <=> 5,10-Methylenetetrahydromethanopterin. L-Serine + 5,6,7,8-Tetrahydromethanopterin <=> 5,10-Methylenetetrahydromethanopterin + Glycine + H2O (R09099, EC 2.1.2.1). Catalysed by glycine hydroxymethyltransferase: N596_02510, N596_03345.
  Chitobiose <=> N-Acetyl-D-glucosamine. Chitobiose + H2O <=> 2 N-Acetyl-D-glucosamine (R00022, EC 3.2.1.52). Catalysed by beta-N-acetylhexosaminidase: N596_01530; hexosaminidase: N596_08245, N596_08945.
  Uroporphyrinogen I <=> Coproporphyrinogen I. Uroporphyrinogen I <=> Coproporphyrinogen I + 4 CO2 (R04972, EC 4.1.1.37). Catalysed by uroporphyrinogen decarboxylase: N596_08835.
  alpha-D-Ribose 1-phosphate <=> D-Ribose 5-phosphate (R01057, EC 5.4.2.2, 5.4.2.7). Catalysed by phosphoglucomutase: N596_02300; phosphopentomutase: N596_02000.
  UMP <=> Uridine. UMP + H2O <=> Uridine + Orthophosphate (R00963, EC 3.1.3.-). Catalysed by pyrimidine 5'-nucleotidase: N596_02815.
  UMP <=> Uracil. UMP + Diphosphate <=> Uracil + 5-Phospho-alpha-D-ribose 1-diphosphate (R00966, EC 2.4.2.9). Catalysed by uracil phosphoribosyltransferase: N596_04800; pyrimidine operon attenuation protein / uracil phosphoribosyltransferase: N596_02865.
  UMP <=> Uridine. UTP + Uridine <=> UDP + UMP (R00967). Catalysed by uridine kinase: N596_01460.
  UMP <=> Uridine. GTP + Uridine <=> GDP + UMP (R00968, EC 2.7.1.48). Catalysed by uridine kinase: N596_01460.
  UMP <=> Uridine. ITP + Uridine <=> IDP + UMP (R00970). Catalysed by uridine kinase: N596_01460.
  UMP <=> Uridine. dGTP + Uridine <=> dGDP + UMP (R01880). Catalysed by uridine kinase: N596_01460.
  UMP <=> Uridine. dTTP + Uridine <=> dTDP + UMP (R02097). Catalysed by uridine kinase: N596_01460.
  UMP <=> Uridine. dCTP + Uridine <=> dCDP + UMP (R02327). Catalysed by uridine kinase: N596_01460.
  UMP <=> Uridine. dUTP + Uridine <=> dUDP + UMP (R02332). Catalysed by uridine kinase: N596_01460.
  Thiamin diphosphate <=> Thiamin triphosphate. Thiamin diphosphate + ADP <=> Thiamin triphosphate + AMP (R11319, EC 2.7.4.3). Catalysed by adenylate kinase: N596_08030.
  Inositol 1-phosphate <=> myo-Inositol. Inositol 1-phosphate + H2O <=> myo-Inositol + Orthophosphate (R01185, EC 3.1.3.25). Catalysed by myo-inositol-1(or 4)-monophosphatase: N596_01375.
  Menaquinone <=> Menaquinol. Menaquinone + H+ + NADH <=> Menaquinol + NAD+ (R02964, EC 1.6.5.2). Catalysed by NAD(P)H dehydrogenase (quinone): N596_02930.
  UDP-N-acetylmuramoyl-L-alanyl-gamma-D-glutamyl-meso-2,6-diaminopimelate <=> UDP-N-acetylmuramoyl-L-alanyl-D-glutamyl-6-carboxy-L-lysyl-D-alanyl-D-alanine. ATP + UDP-N-acetylmuramoyl-L-alanyl-gamma-D-glutamyl-meso-2,6-diaminopimelate + D-Alanyl-D-alanine <=> ADP + Orthophosphate + UDP-N-acetylmuramoyl-L-alanyl-D-glutamyl-6-carboxy-L-lysyl-D-alanyl-D-alanine (R04617, EC 6.3.2.10). Catalysed by UDP-N-acetylmuramoyl-tripeptide--D-alanyl-D-alanine ligase: N596_00735.
  UDP-N-acetylmuramoyl-L-alanyl-D-glutamyl-6-carboxy-L-lysyl-D-alanyl-D-alanine <=> Undecaprenyl-diphospho-N-acetylmuramoyl-L-alanyl-D-glutamyl-meso-2,6-diaminopimeloyl-D-alanyl-D-alanine. UDP-N-acetylmuramoyl-L-alanyl-D-glutamyl-6-carboxy-L-lysyl-D-alanyl-D-alanine + di-trans,poly-cis-Undecaprenyl phosphate <=> UMP + Undecaprenyl-diphospho-N-acetylmuramoyl-L-alanyl-D-glutamyl-meso-2,6-diaminopimeloyl-D-alanyl-D-alanine (R05630, EC 2.7.8.13). Catalysed by phospho-N-acetylmuramoyl-pentapeptide-transferase: N596_09545.
  Undecaprenyl-diphospho-N-acetylmuramoyl-L-alanyl-D-glutamyl-meso-2,6-diaminopimeloyl-D-alanyl-D-alanine <=> Undecaprenyl-diphospho-N-acetylmuramoyl-(N-acetylglucosamine)-L-alanyl-D-glutamyl-meso-2,6-diaminopimeloyl-D-alanyl-D-alanine. Undecaprenyl-diphospho-N-acetylmuramoyl-L-alanyl-D-glutamyl-meso-2,6-diaminopimeloyl-D-alanyl-D-alanine + UDP-N-acetyl-alpha-D-glucosamine <=> Undecaprenyl-diphospho-N-acetylmuramoyl-(N-acetylglucosamine)-L-alanyl-D-glutamyl-meso-2,6-diaminopimeloyl-D-alanyl-D-alanine + UDP (R05032, EC 2.4.1.227). Catalysed by UDP-N-acetylglucosamine--N-acetylmuramyl-(pentapeptide) pyrophosphoryl-undecaprenol N-acetylglucosamine transferase: N596_00280.
  Sucrose <=> D-Glucose + D-Fructose. Sucrose + H2O <=> D-Fructose + D-Glucose (R00801, EC 3.2.1.10, 3.2.1.26). Catalysed by oligo-1,6-glucosidase: N596_05885; beta-fructofuranosidase: N596_00385, N596_05425.
  Sucrose <=> D-Glucose 1-phosphate. Sucrose + Orthophosphate <=> D-Fructose + D-Glucose 1-phosphate (R00803, EC 2.4.1.7). Catalysed by sucrose phosphorylase: N596_01525.
  O-Succinyl-L-homoserine <=> 2-Oxobutanoate. O-Succinyl-L-homoserine + H2O <=> 2-Oxobutanoate + Succinate + Ammonia (R00999, EC 2.5.1.48). Catalysed by cystathionine gamma-synthase: N596_04815.
  O-Succinyl-L-homoserine <=> L-Homocysteine. O-Succinyl-L-homoserine + Hydrogen sulfide <=> L-Homocysteine + Succinate (R01288, EC 2.5.1.48). Catalysed by cystathionine gamma-synthase: N596_04815.
  Nicotinate D-ribonucleotide <=> Nicotinate. Nicotinate D-ribonucleotide + Diphosphate + ADP + Orthophosphate <=> Nicotinate + 5-Phospho-alpha-D-ribose 1-diphosphate + ATP + H2O + H+ (R01724, EC 6.3.4.21). Catalysed by nicotinate phosphoribosyltransferase: N596_09575.
  Nicotinate D-ribonucleoside <=> Nicotinate. Nicotinate D-ribonucleoside + Orthophosphate <=> Nicotinate + alpha-D-Ribose 1-phosphate + H+ (R02295, EC 2.4.2.1). Catalysed by purine-nucleoside phosphorylase: N596_02010; purine-nucleoside phosphorylase: N596_02020.
  NAD+ <=> NADP+. ATP + NAD+ <=> ADP + NADP+ (R00104, EC 2.7.1.23). Catalysed by NAD+ kinase: N596_02275.
  NAD+ <=> Nicotinamide. NAD+ + Histone N6-acetyl-L-lysine + H2O <=> Nicotinamide + Histone-L-lysine + O-Acetyl-ADP-ribose + H+ (R10633, EC 2.3.1.286). Catalysed by NAD-dependent protein deacetylase/lipoamidase: N596_02030.
  NAD+ <=> Nicotinamide. NAD+ + Protein N6-acetyl-L-lysine + H2O <=> Nicotinamide + Protein lysine + O-Acetyl-ADP-ribose + H+ (R10634, EC 2.3.1.286). Catalysed by NAD-dependent protein deacetylase/lipoamidase: N596_02030.
  dGDP <=> dGTP. dGTP + Pyruvate <=> dGDP + Phosphoenolpyruvate (R01858, EC 2.7.1.40). Catalysed by pyruvate kinase: N596_01315.
  dGDP <=> dGMP. ATP + dGMP <=> ADP + dGDP (R02090, EC 2.7.4.8). Catalysed by guanylate kinase: N596_09640.
  dCDP <=> dCMP. ATP + dCMP <=> ADP + dCDP (R01665, EC 2.7.4.25). Catalysed by CMP/dCMP kinase: N596_03700.
  L-Alanine <=> Pyruvate. L-Alanine + NAD+ + H2O <=> Pyruvate + Ammonia + NADH + H+ (R00396, EC 1.4.1.1). Catalysed by alanine dehydrogenase: N596_04625.
  L-Alanine <=> D-Alanine (R00401, EC 5.1.1.1). Catalysed by alanine racemase: N596_05375.
  2,3-Dihydroxytoluene <=> 2-Hydroxy-6-keto-2,4-heptadienoate. 2,3-Dihydroxytoluene + Oxygen <=> 2-Hydroxy-6-keto-2,4-heptadienoate (R04089, EC 1.13.11.2). Catalysed by catechol 2,3-dioxygenase: N596_04000.
  L-Citrulline <=> L-Arginine. L-Arginine + H2O <=> L-Citrulline + Ammonia (R00552, EC 3.5.3.6). Catalysed by arginine deiminase: N596_00915.
  Indole <=> L-Tryptophan. L-Serine + Indole <=> L-Tryptophan + H2O (R00674, EC 4.2.1.20). Catalysed by tryptophan synthase alpha chain: N596_03945; tryptophan synthase beta chain: N596_00225, N596_03950.
  Pyridoxamine phosphate <=> Pyridoxamine. ATP + Pyridoxamine <=> ADP + Pyridoxamine phosphate (R02493, EC 2.7.1.35). Catalysed by pyridoxine kinase: N596_08955.
  O-Phospho-L-serine <=> L-Cysteine. O-Phospho-L-serine + Hydrogen sulfide <=> L-Cysteine + Orthophosphate (R07274, EC 2.5.1.47). Catalysed by cysteine synthase: N596_09700.
  Thymine <=> Thymidine. Thymidine + Orthophosphate <=> Thymine + 2-Deoxy-D-ribose 1-phosphate (R01570, EC 2.4.2.2). Catalysed by pyrimidine-nucleoside phosphorylase: deoA.
  Thymidine <=> dTMP. ATP + Thymidine <=> ADP + dTMP (R01567, EC 2.7.1.21). Catalysed by thymidine kinase: N596_02540.
  Thymidine <=> dTMP. dTMP + H2O <=> Thymidine + Orthophosphate (R01569, EC 3.1.3.-). Catalysed by pyrimidine 5'-nucleotidase: N596_02815.
  Biotin <=> Biotinyl-5'-AMP. ATP + Biotin <=> Diphosphate + Biotinyl-5'-AMP (R01074, EC 6.3.4.15). Catalysed by BirA family transcriptional regulator, biotin operon repressor / biotin---[acetyl-CoA-carboxylase] ligase: N596_01490.
  Biotinyl-5'-AMP <=> Holo-[carboxylase]. Biotinyl-5'-AMP + Apo-[carboxylase] <=> AMP + Holo-[carboxylase] (R05145, EC 6.3.4.15). Catalysed by BirA family transcriptional regulator, biotin operon repressor / biotin---[acetyl-CoA-carboxylase] ligase: N596_01490.
  HCO3- <=> CO2. HCO3- + H+ <=> CO2 + H2O (R10092, EC 4.2.1.1). Catalysed by carbonic anhydrase: N596_06450.
  Starch <=> Dextrin. Starch <=> Dextrin + Maltose (R02112, EC 3.2.1.1, 3.2.1.133). Catalysed by alpha-amylase: N596_03925; cyclomaltodextrinase / maltogenic alpha-amylase / neopullulanase: N596_03150.
  Cyclomaltodextrin <=> Maltodextrin. Cyclomaltodextrin + H2O <=> Maltodextrin (R03122, EC 3.2.1.54). Catalysed by cyclomaltodextrinase / maltogenic alpha-amylase / neopullulanase: N596_03150.
  Maltodextrin <=> Maltose. Maltodextrin + H2O <=> Maltose (R11262, EC 3.2.1.1, 3.2.1.133). Catalysed by alpha-amylase: N596_03925; cyclomaltodextrinase / maltogenic alpha-amylase / neopullulanase: N596_03150.
  Maltose <=> D-Glucose. Amylose + n D-Glucose <=> n Maltose (R05196, EC 2.4.1.25). Catalysed by 4-alpha-glucanotransferase: N596_06950.
  Tetrahydrobiopterin <=> 7,8-Dihydrobiopterin. Tetrahydrobiopterin + NADP+ <=> 7,8-Dihydrobiopterin + NADPH + H+ (R11765, EC 1.5.1.3). Catalysed by dihydrofolate reductase: N596_02715.
  N-Acetylneuraminate <=> N-Acetyl-D-mannosamine. N-Acetylneuraminate <=> N-Acetyl-D-mannosamine + Pyruvate (R01811, EC 4.1.3.3). Catalysed by N-acetylneuraminate lyase: N596_07710.
  Propanoate <=> Propanoyl phosphate. ATP + Propanoate <=> ADP + Propanoyl phosphate (R01353, EC 2.7.2.1). Catalysed by acetate kinase: N596_08370.
  D-Galactosamine 6-phosphate <=> D-Tagatose 6-phosphate. D-Galactosamine 6-phosphate + H2O <=> D-Tagatose 6-phosphate + Ammonia (R08365, EC 3.5.99.-). Catalysed by D-galactosamine 6-phosphate deaminase/isomerase: agaS (N596_07595).
  D-Tagatose 6-phosphate <=> D-Tagatose 1,6-bisphosphate. D-Tagatose 6-phosphate + ATP <=> D-Tagatose 1,6-bisphosphate + ADP (R03236, EC 2.7.1.11, 2.7.1.144). Catalysed by 6-phosphofructokinase 1: N596_01310; tagatose 6-phosphate kinase: N596_00825, N596_09010.
  D-Tagatose 1,6-bisphosphate <=> D-Glyceraldehyde 3-phosphate. D-Tagatose 1,6-bisphosphate <=> Glycerone phosphate + D-Glyceraldehyde 3-phosphate (R01069, EC 4.1.2.40). Catalysed by tagatose 1,6-diphosphate aldolase: N596_00830, N596_00835, N596_09015.
  D-Tagatose 6-phosphate <=> D-Tagatose 1,6-bisphosphate. CTP + D-Tagatose 6-phosphate <=> CDP + D-Tagatose 1,6-bisphosphate (R03237, EC 2.7.1.11). Catalysed by 6-phosphofructokinase 1: N596_01310.
  D-Tagatose 6-phosphate <=> D-Tagatose 1,6-bisphosphate. UTP + D-Tagatose 6-phosphate <=> UDP + D-Tagatose 1,6-bisphosphate (R03238, EC 2.7.1.11). Catalysed by 6-phosphofructokinase 1: N596_01310.
  D-Tagatose 6-phosphate <=> D-Tagatose 1,6-bisphosphate. ITP + D-Tagatose 6-phosphate <=> IDP + D-Tagatose 1,6-bisphosphate (R03239, EC 2.7.1.11). Catalysed by 6-phosphofructokinase 1: N596_01310.
  myo-Inositol 4-phosphate <=> myo-Inositol. myo-Inositol 4-phosphate + H2O <=> myo-Inositol + Orthophosphate (R01186, EC 3.1.3.25). Catalysed by myo-inositol-1(or 4)-monophosphatase: N596_01375.
  Glycerone <=> Glycerol. Glycerol + NAD+ <=> Glycerone + NADH + H+ (R01034, EC 1.1.1.6). Catalysed by glycerol dehydrogenase: gldA (N596_08730).
  Putrescine <=> N-Acetylputrescine. Acetyl-CoA + Putrescine <=> CoA + N-Acetylputrescine (R01154, EC 2.3.1.57). Catalysed by diamine N-acetyltransferase: N596_02535.
  3,4-Dihydroxymandelaldehyde <=> 3,4-Dihydroxyphenylethyleneglycol. 3,4-Dihydroxyphenylethyleneglycol + NAD+ <=> 3,4-Dihydroxymandelaldehyde + NADH + H+ (R04880, EC 1.1.1.1). Catalysed by acetaldehyde dehydrogenase / alcohol dehydrogenase: N596_07630.
  3'-Phosphoadenylyl sulfate <=> Adenylyl sulfate. 3'-Phosphoadenylyl sulfate + H2O <=> Adenylyl sulfate + Orthophosphate (R00508, EC 3.1.3.7). Catalysed by bifunctional oligoribonuclease and PAP phosphatase NrnA: N596_01930.
